Naphthalene degradation in [Bacillus thuringiensis] serovar konkukian str. 97-27
Subsystem of KBase model GCF_000008505.1, a genome-scale metabolic model of [Bacillus thuringiensis] serovar konkukian str. 97-27. It holds 5 reactions and 4 genes.
The model file names no subsystems; reactions are grouped by the subsystem or pathway that their identifiers have in BiGG, VMH, KEGG or MetaCyc, so a group may be only a fragment of its pathway.

1. rxn04712, EC 4.1.99.-
   Fumarate + 2-Methylnaphthalene → Naphthyl-2-methyl-succinic acid  (cytosol)
   Genes: BT9727_3948

2. rxn04713, EC 2.8.3.-
   Succinyl-CoA + Naphthyl-2-methyl-succinic acid ⇌ Succinate + Naphthyl-2-methyl-succinyl-CoA  (cytosol)
   Genes: BT9727_2078 and BT9727_2079

3. salicylate,NADH:oxygen oxidoreductase (1-hydroxylating,decarboxylating), EC 1.14.13.1
   NADH + O2 + 2 H+ + 3-Methylsalicylate → H2O + NAD + CO2 + 3-Methylcatechol  (cytosol)
   Genes: BT9727_1987

4. salicylate,NADH:oxygen oxidoreductase (1-hydroxylating,decarboxylating), EC 1.14.13.1
   NADH + O2 + 2 H+ + m-Cresotic acid → H2O + NAD + CO2 + 4-Methylcatechol  (cytosol)
   Genes: BT9727_1987

5. salicylate,NADH:oxygen oxidoreductase (1-hydroxylating,decarboxylating), EC 1.14.13.1
   NADH + O2 + 2 H+ + 4-Hydroxymethylsalicylate → H2O + NAD + CO2 + 4-Hydroxymethylcatechol  (cytosol)
   Genes: BT9727_1987

Genes: BT9727_2078, BT9727_2079, BT9727_3948, BT9727_1987